Cell wall biosynthesis in Streptococcus oralis ATCC 35037
Subsystem of AGORA2 Streptococcus oralis ATCC 35037, a genome-scale metabolic model of Streptococcus oralis ATCC 35037, version 2.01. It holds 55 reactions and 36 genes.

- CMP + 2 H+ + Plasmenylethanolamine <=> 1-Alkenyl-2-acylglycerol + CDP-ethanolamine(1-) in the cytosol. R07384, encoded by mraY or HMPREF8579_RS08945.
- N-Acetyl-beta-D-mannosaminyl-1,4-N-acetyl-D- glucosaminyldiphosphoundecaprenol + 45 CDPglycerol <=> 45 CMP + 45 H+ + Prenol-45n teichoic acid in the cytosol. CDP-glycerol polyglycerophosphate glycerophosphotransferase, no gene assigned.
- 45 D-alanine + 45 ATP + Prenol-45n teichoic acid => 45 AMP + 45 H2O + 45 Diphosphate + Prenol-45n teichoic acid-alanine substituted in the cytosol. D-alanine-polyphosphoribitol ligase, encoded by HMPREF8579_RS10055 and (HMPREF8579_RS10045 or dltC) and HMPREF8579_RS10040 and HMPREF8579_RS10050.
- Peptidoglycan polymer (n-1 subunits) + Prenol-45n teichoic acid-alanine substituted <=> glycerol teichoic acid (n=45), linked, D-ala substituted + Undecaprenyl phosphate in the cytosol. Teichoic acid D-alanine substituted export, no gene assigned.
- UDP-N-acetyl-alpha-D-glucosamine(2-) + Undecaprenyl phosphate => UMP + Undecaprenyl diphospho N-acetyl-glucosamine in the cytosol. UDP-N-acetylglucosamine:undecaprenylphosphate N-acetylglucosamine -1-phosphate transferase (EC 2.7.8.33), no gene assigned.
- H2O + 30 UDP-N-acetyl-D-galactosamine(2-) + 30 UDPglucose <=> minor teichoic acid (acetylgalactosamine glucose phosphate, n=30) + 30 UDP + 30 UMP in the cytosol. Minor teichoic acid synthesis (n=30), no gene assigned.
- UDP-N-acetylmuramoyl-L-alanyl-gamma-D-glutamyl-L-lysyl-D-alanyl-D-alanine + Undecaprenyl phosphate => Undecaprenyl-diphospho-N-acetylmuramoyl-L-alanyl-gamma-D-glutamyl-L-lysyl-D-alanyl-D-alanine + UMP in the cytosol. phospho-N-acetylmuramoyl-pentapeptide-transferase (gamma-glutamate) (EC 2.7.8.13), encoded by HMPREF8579_RS08945 or mraY.
- Undecaprenyl-diphospho-N-acetylmuramoyl-L-alanyl-gamma-D-glutamyl-L-lysyl-D-alanyl-D-alanine + UDP-N-acetyl-alpha-D-glucosamine(2-) => H+ + Undecaprenyl-diphospho-N-acetylmuramoyl-(N-acetylglucosamine)-L-alanyl-gamma-D-glutamyl-L-lysyl-D-alanyl-D-alanine + UDP in the cytosol. UDP-N-acetylglucosamine-N-acetylmuramyl-(pentapeptide)pyrophosphoryl-undecaprenol N-acetylglucosamine transferase (EC 2.4.1.227), encoded by EL140_RS02675 or HMPREF8579_RS03760.
- ATP + Ammonium + Undecaprenyl-diphospho-N-acetylmuramoyl-(N-acetylglucosamine)-L-alanyl-gamma-D-glutamyl-L-lysyl-D-alanyl-D-alanine => ADP + H+ + phosphate + Undecaprenyl-diphospho-N-acetylmuramoyl-(N-acetylglucosamine)-L-alanyl-D-isoglutaminyl-L-lysyl-D-alanyl-D-alanine in the cytosol. glutamine synthetase (uaaGgla) (EC 6.3.1.2), encoded by HMPREF8579_RS08805.
- Undecaprenyl phosphate + UDP-N-acetylmuramoyl-L-alanyl-D-glutamyl-meso-2,6-diaminopimeloyl-D-alanyl-D-alanine => Undecaprenyl-diphospho-N-acetylmuramoyl-L-alanyl-D-glutamyl-meso-2,6-diaminopimeloyl-D-alanyl-D-alanine + UMP in the cytosol. phospho-N-acetylmuramoyl-pentapeptide-transferase (meso-2,6-diaminopimelate) (EC 2.7.8.13), encoded by mraY or HMPREF8579_RS08945.
- UDP-N-acetyl-alpha-D-glucosamine(2-) + Undecaprenyl-diphospho-N-acetylmuramoyl-L-alanyl-D-glutamyl-meso-2,6-diaminopimeloyl-D-alanyl-D-alanine => H+ + Undecaprenyl-diphospho-N-acetylmuramoyl-(N-acetylglucosamine)-L-ala-D-glu-meso-2,6-diaminopimeloyl-D-ala-D-ala + UDP in the cytosol. UDP-N-acetylglucosamine-N-acetylmuramyl-(pentapeptide)pyrophosphoryl-undecaprenol N-acetylglucosamine transferase (EC 2.4.1.227), encoded by HMPREF8579_RS03760 or EL140_RS02675.
- ATP + Ammonium + Undecaprenyl-diphospho-N-acetylmuramoyl-(N-acetylglucosamine)-L-ala-D-glu-meso-2,6-diaminopimeloyl-D-ala-D-ala => ADP + H+ + phosphate + Undecaprenyl-diphospho-N-acetylmuramoyl-(N-acetylglucosamine)-L-alanyl-D-glutaminyl-meso-2,6-diaminopimeloyl-D-alanyl-D-alanine in the cytosol. glutamine synthetase (uaagmda) (EC 6.3.1.2), encoded by HMPREF8579_RS08805.
- Peptidoglycan polymer (n-1 subunits) + H+ + Undecaprenyl-diphospho-N-acetylmuramoyl-(N-acetylglucosamine)-L-ala-D-glu-meso-2,6-diaminopimeloyl-D-ala-D-ala => Peptidoglycan polymer (n subunits) + CO2 + Undecaprenyl diphosphate in the cytosol. Peptidoglycan subunit synthesis, encoded by HMPREF8579_RS11095 or HMPREF8579_RS02655 or HMPREF8579_RS10965.
- H2O + Undecaprenyl diphosphate => H+ + phosphate + Undecaprenyl phosphate in the cytosol. undecaprenyl-diphosphatase (EC 3.6.1.27), encoded by EL140_RS08230 or HMPREF8579_RS09055.
- Peptidoglycan polymer (n-1 subunits) + Prenol-45n teichoic acid-glucose substituted <=> glycerol teichoic acid (n=45), linked, glucose substituted + Undecaprenyl phosphate in the cytosol. Teichoic acid glucose substituted export, no gene assigned.
- Peptidoglycan polymer (n-1 subunits) + Prenol-45n teichoic acid <=> glycerol teichoic acid (n=45), linked, unsubstituted + Undecaprenyl phosphate in the cytosol. Teichoic acid unsubstituted export, no gene assigned.
- Prenol-45n teichoic acid + 45 UDPglucose <=> 45 H+ + Prenol-45n teichoic acid-glucose substituted + 45 UDP in the cytosol. Polyglycerol-phosphate alpha-glucosyltransferase, no gene assigned.
- Ethanolamine => Acetaldehyde + Ammonium in the cytosol. Ethanolamine ammonia-lyase (EC 4.3.1.7), encoded by HMPREF8579_RS10635 or purB.
- Acetyl-CoA + D-Glucosamine 1-phosphate => N-Acetyl-D-glucosamine 1-phosphate + CoA + H+ in the cytosol. glucosamine-1-phosphate N-acetyltransferase (EC 2.3.1.157), encoded by 655813.4.1755_5_4.peg.
- ATP + Ammonium + Undecaprenyl-diphospho-N-acetylmuramoyl-(N-acetylglucosamine)-L-alanyl-D-glutamyl-L-lysyl-D-alanyl-D-alanine => ADP + H+ + phosphate + Undecaprenyl-diphospho-N-acetylmuramoyl-(N-acetylglucosamine)-L-alanyl-D-glutaminyl-L-lysyl-D-alanyl-D-alanine in the cytosol. glutamine synthetase (uaaAgld) (EC 6.3.1.2), encoded by HMPREF8579_RS08805.
- Glycerol 3-phosphate + fa6coa,Iso-C16:0 CoA Isohexadecanoyl-CoA <=> 1-hexadecanoyl-sn-glycerol 3-phosphate + CoA in the cytosol. Hexadecanoyl(palmitoyl)-glycerol-3-phosphate O-acyltransferase, encoded by plsY or (HMPREF8579_RS10550 and HMPREF8579_RS06625).
- 1,2-Diisoheptadecanoyl-sn-glycerol + UDPglucose <=> H+ + Monoglucosyl-1,2 diisoheptadecanoylglycerol + UDP in the cytosol. isoheptadecanoyl-UDP-glucosyltransferase (monoglucosyl), no gene assigned.
- Monoglucosyl-1,2 diisoheptadecanoylglycerol + UDPglucose <=> Diglucosyl-1,2 diisoheptadecanoylglycerol + H+ + UDP in the cytosol. isoheptadecanoyl-UDP-glucosyltransferase (diglucosyl), no gene assigned.
- 24 CDPglycerol + Diglucosyl-1,2 diisoheptadecanoylglycerol <=> 24 CMP + 24 H+ + Isoheptadecanoyllipoteichoic acid (n=24), linked, unsubstituted in the cytosol. isoheptadecanoyl-lipoteichoic acid synthesis (n=24), linked, unsubstituted (EC 2.7.8.12), no gene assigned.
- Isoheptadecanoyllipoteichoic acid (n=24), linked, unsubstituted + 24 UDPglucose <=> 24 H+ + Isoheptadecanoyllipoteichoic acid (n=24), linked, glucose substituted + 24 UDP in the cytosol. Isoheptadecanoyl-lipoteichoic acid synthesis n=24 linked glucose substituted, no gene assigned.
- 24 D-alanine + 24 ATP + Isoheptadecanoyllipoteichoic acid (n=24), linked, unsubstituted => 24 AMP + 24 H2O + Isoheptadecanoyllipoteichoic acid (n=24), linked, D-alanine substituted + 24 Diphosphate in the cytosol. Isoheptadecanoyl-lipoteichoic acid synthesis n=24 unlinked D-alanine substituted, encoded by HMPREF8579_RS10040.
- Isoheptadecanoyllipoteichoic acid (n=24), linked, unsubstituted + 24 UDP-N-acetyl-alpha-D-glucosamine(2-) <=> 24 H+ + Isoheptadecanoyllipoteichoic acid (n=24), linked, N-acetyl-D-glucosamine + 24 UDP in the cytosol. isoheptadecanoyl-lipoteichoic acid synthesis (n=24), linked, N-acetylglucosamine substituted (EC 2.7.8.-), no gene assigned.
- D-Glucosamine 1-phosphate <=> D-Glucosamine 6-phosphate in the cytosol. phosphoglucosamine mutase (EC 5.4.2.10), encoded by 655813.4.1176_3.peg.
- Glycerol 3-phosphate + Stearoyl-CoA (n-C18:0CoA) => 1-octadecanoyl-sn-glycerol 3-phosphate + CoA in the cytosol. Stearoyl-glycerol-3-phosphate O-acyltransferase, encoded by plsY or (HMPREF8579_RS06625 and HMPREF8579_RS10550).
- 1,2-Diacyl-sn-glycerol (dioctadecanoyl, n-C18:0) + UDPglucose => H+ + Monoglucosyl-1,2 distearoylglycerol + UDP in the cytosol. Stearoyl-UDP-glucosyltransferase monoglucosyl, no gene assigned.
- Monoglucosyl-1,2 distearoylglycerol + UDPglucose => Diglucosyl-1,2 distearoylglycerol + H+ + UDP in the cytosol. Stearoyl-UDP-glucosyltransferase diglucosyl, no gene assigned.
- 24 CDPglycerol + Diglucosyl-1,2 distearoylglycerol <=> 24 CMP + 24 H+ + Stearoyllipoteichoic acid (n=24), linked, unsubstituted in the cytosol. stearoyl-lipoteichoic acid synthesis (n=24), linked, unsubstituted (EC 2.7.8.12), no gene assigned.
- Stearoyllipoteichoic acid (n=24), linked, unsubstituted + 24 UDPglucose <=> 24 H+ + Stearoyllipoteichoic acid (n=24), linked, glucose substituted + 24 UDP in the cytosol. Stearoyl-lipoteichoic acsd synthesis n=24 linked glucose substituted, no gene assigned.
- 24 D-alanine + 24 ATP + Stearoyllipoteichoic acid (n=24), linked, unsubstituted => 24 AMP + 24 H2O + 24 Diphosphate + Stearoyllipoteichoic acid (n=24), linked, D-alanine substituted in the cytosol. Stearoyl-lipoteichoic acid synthesis n=24 unlinked D-alanine substituted, encoded by HMPREF8579_RS10040.
- Stearoyllipoteichoic acid (n=24), linked, unsubstituted + 24 UDP-N-acetyl-alpha-D-glucosamine(2-) <=> 24 H+ + Stearoyllipoteichoic acid (n=24), linked, N-acetyl-D-glucosamine + 24 UDP in the cytosol. stearoyl-lipoteichoic acid synthesis (n=24), linked, N-acetylglucosamine substituted (EC 2.7.8.-), no gene assigned.
- Glycerol 3-phosphate + Tetradecanoyl-CoA (n-C14:0CoA) <=> 1-tetradecanoyl-sn-glycerol 3-phosphate + CoA in the cytosol. Tetradecanoyl-CoA(myristoyl)-glycerol-3-phosphate O-acyltransferase, encoded by plsY or (HMPREF8579_RS10550 and HMPREF8579_RS06625).
- dTDP-4-dehydro-6-deoxy-alpha-D-glucose(2-) => dTDP-4-dehydro-6-deoxy-L-mannose(2-) in the cytosol. DTDP-4-Dehydrorhamnose 3, 5-Epimerase (EC 5.1.3.13), encoded by HMPREF8579_RS02620 or EL140_RS01495.
- 24 CDPglycerol + Diglucosyl-1,2 dianteisoheptadecanoylglycerol <=> Anteisoheptadecanoyllipoteichoic acid (n=24), linked, unsubstituted + 24 CMP + 24 H+ in the cytosol. anteisoheptadecanoyl-lipoteichoic acid synthesis (n=24), linked, unsubstituted (EC 2.7.8.12), no gene assigned.
- Anteisoheptadecanoyllipoteichoic acid (n=24), linked, unsubstituted + 24 UDPglucose <=> Anteisoheptadecanoyllipoteichoic acid (n=24), linked, glucose substituted + 24 H+ + 24 UDP in the cytosol. Anteisoheptadecanoyl-lipoteichoic acid synthesis n=24 linked glucose substituted, no gene assigned.
- Anteisoheptadecanoyllipoteichoic acid (n=24), linked, unsubstituted + 24 D-alanine + 24 ATP => Anteisoheptadecanoyllipoteichoic acid (n=24), linked, D-alanine substituted + 24 AMP + 24 H2O + 24 Diphosphate in the cytosol. Anteisoheptadecanoyl-lipoteichoic acid synthesis n=24 unlinked D-alanine substituted, encoded by HMPREF8579_RS10040.
- Anteisoheptadecanoyllipoteichoic acid (n=24), linked, unsubstituted + 24 UDP-N-acetyl-alpha-D-glucosamine(2-) <=> Anteisoheptadecanoyllipoteichoic acid (n=24), linked, N-acetyl-D-glucosamine + 24 H+ + 24 UDP in the cytosol. anteisoheptadecanoyl-lipoteichoic acid synthesis (n=24), linked, N-acetylglucosamine substituted (EC 2.7.8.-), no gene assigned.
- 24 D-alanine + 24 ATP + Myristoyllipoteichoic acid (n=24), linked, unsubstituted => 24 AMP + 24 H2O + Myristoyllipoteichoic acid (n=24), linked, D-alanine substituted + 24 Diphosphate in the cytosol. Myristoyl-lipoteichoic acid synthesis n=24 unlinked D-alanine substituted, encoded by HMPREF8579_RS10040.
- 24 D-alanine + 24 ATP + Palmitoyllipoteichoic acid (n=24), linked, unsubstituted => 24 AMP + 24 H2O + Palmitoyllipoteichoic acid (n=24), linked, D-alanine substituted + 24 Diphosphate in the cytosol. Palmitoyl-lipoteichoic acid synthesis n=24 unlinked D-alanine substituted, encoded by HMPREF8579_RS10040.
- Anteisopentadecanoyllipoteichoic acid (n=24), linked, unsubstituted + 24 D-alanine + 24 ATP => Anteisopentadecanoyllipoteichoic acid (n=24), linked, D-alanine substituted + 24 AMP + 24 H2O + 24 Diphosphate in the cytosol. Anteisopentadecanoyl-lipoteichoic acid synthesis n=24 unlinked D-alanine substituted, encoded by HMPREF8579_RS10040.
- 24 D-alanine + 24 ATP + Isotetradecanoyllipoteichoic acid (n=24), linked, unsubstituted => 24 AMP + 24 H2O + Isotetradecanoyllipoteichoic acid (n=24), linked, D-alanine substituted + 24 Diphosphate in the cytosol. Isotetradecanoyl-lipoteichoic acid synthesis n=24 unlinked D-alanine substituted, encoded by HMPREF8579_RS10040.
- 24 D-alanine + 24 ATP + Isopentadecanoyllipoteichoic acid (n=24), linked, unsubstituted => 24 AMP + 24 H2O + Isopentadecanoyllipoteichoic acid (n=24), linked, D-alanine substituted + 24 Diphosphate in the cytosol. Isopentadecanoyl-lipoteichoic acid synthesis n=24 unlinked D-alanine substituted, encoded by HMPREF8579_RS10040.
- 24 D-alanine + 24 ATP + Isohexadecanoyllipoteichoic acid (n=24), linked, unsubstituted => 24 AMP + 24 H2O + Isohexadecanoyllipoteichoic acid (n=24), linked, D-alanine substituted + 24 Diphosphate in the cytosol. Isohexadecanoyl-lipoteichoic acid synthesis n=24 unlinked D-alanine substituted, encoded by HMPREF8579_RS10040.
- H+ + NADPH + UDP-N-acetyl-3-O-(1-carboxyvinyl)-D-glucosamine => NADP+ + UDP-N-acetylmuramate in the cytosol. UDP-N-acetylenolpyruvoylglucosamine reductase (EC 1.1.1.158), encoded by murB or HMPREF8579_RS07040 or EL140_RS06060.
- L-alanine + ATP + UDP-N-acetylmuramate => ADP + H+ + phosphate + UDP-N-acetylmuramoyl-L-alanine in the cytosol. UDP-N-acetylmuramoyl-L-alanine synthetase (EC 6.3.2.8), encoded by HMPREF8579_RS07495.
- ATP + D-Glutamate + UDP-N-acetylmuramoyl-L-alanine => ADP + H+ + phosphate + UDP-N-acetylmuramoyl-L-alanyl-D-glutamate in the cytosol. UDP-N-acetylmuramoyl-L-alanyl-D-glutamate synthetase (EC 6.3.2.9), encoded by HMPREF8579_RS03755 or murD.
- ATP + L-lysine + UDP-N-acetylmuramoyl-L-alanyl-D-glutamate <=> ADP + H+ + phosphate + UDP-N-acetylmuramoyl-L-alanyl-alpha-D-glutamyl-L-lysine in the cytosol. UDP-N-acetylmuramoyl-L-alanyl-D-glutamate:L-lysine ligase, encoded by EL140_RS00630 or HMPREF8579_RS10985.
- meso-2,6-Diaminoheptanedioate + ATP + UDP-N-acetylmuramoyl-L-alanyl-D-glutamate => ADP + H+ + phosphate + UDP-N-acetylmuramoyl-L-alanyl-D-gamma-glutamyl-meso-2,6-diaminopimelate in the cytosol. UDP-N-acetylmuramoyl-L-alanyl-D-glutamyl-meso-2,6-diaminopimelate synthetase (EC 6.3.2.13), encoded by EL140_RS06590 or EL140_RS06605.
- D-Alanyl-D-alanine + ATP + UDP-N-acetylmuramoyl-L-alanyl-D-gamma-glutamyl-meso-2,6-diaminopimelate => ADP + H+ + phosphate + UDP-N-acetylmuramoyl-L-alanyl-D-glutamyl-meso-2,6-diaminopimeloyl-D-alanyl-D-alanine in the cytosol. UDP-N-acetylmuramoyl-L-alanyl-D-glutamyl-meso-2,6-diaminopimeloyl-D-alanyl-D-alanine synthetase (EC 6.3.2.15), no gene assigned.
- Farnesyl diphosphate + 8 Isopentenyl diphosphate => 8 Diphosphate + Undecaprenyl diphosphate in the cytosol. Undecaprenyl diphosphate synthase (EC 2.5.1.31), encoded by HMPREF8579_RS09355.
- 2-Octaprenyl-6-methoxy-1,4-benzoquinone + S-Adenosyl-L-methionine => 2-Octaprenyl-3-methyl-6-methoxy-1,4-benzoquinone + S-Adenosyl-L-homocysteine + H+ in the cytosol. URFGTT (EC 2.1.1.-), encoded by 655813.4.1119_13.peg.

Genes: HMPREF8579_RS10055, HMPREF8579_RS10045, dltC, HMPREF8579_RS10040, HMPREF8579_RS10050, EL140_RS00630, HMPREF8579_RS10985, mraY, HMPREF8579_RS08945, HMPREF8579_RS10635, purB, 655813.4.1755_5_4.peg, HMPREF8579_RS08805, plsY, HMPREF8579_RS10550, HMPREF8579_RS06625, HMPREF8579_RS11095, HMPREF8579_RS02655, HMPREF8579_RS10965, 655813.4.1176_3.peg, HMPREF8579_RS02620, EL140_RS01495, EL140_RS06590, EL140_RS06605, EL140_RS02675, HMPREF8579_RS03760, HMPREF8579_RS03755, murD, HMPREF8579_RS07495, murB, HMPREF8579_RS07040, EL140_RS06060, EL140_RS08230, HMPREF8579_RS09055, HMPREF8579_RS09355, 655813.4.1119_13.peg